A KEGG organism pathway
Organism: Melioribacter roseus (Prokaryotes > Bacteria > Ignavibacteriota > Melioribacter)
Genes are placed on KEGG's reference pathway by orthology. The organism may not use every step.

## Reaction sequence 1
1) Pyruvate => (S)-2-Acetolactate. (S)-2-Acetolactate + CO2 <=> 2 Pyruvate (R00226, EC 2.2.1.6). Catalysed by acetolactate synthase I/II/III large subunit: MROS_0239; acetolactate synthase I/III small subunit: MROS_0238.
2) (S)-2-Acetolactate <=> 3-Hydroxy-3-methyl-2-oxobutanoic acid (R05071, EC 1.1.1.86). Catalysed by ketol-acid reductoisomerase: MROS_0237.
3) 3-Hydroxy-3-methyl-2-oxobutanoic acid => (R)-2,3-Dihydroxy-3-methylbutanoate. (R)-2,3-Dihydroxy-3-methylbutanoate + NADP+ <=> 3-Hydroxy-3-methyl-2-oxobutanoic acid + NADPH + H+ (R04440, EC 1.1.1.86). Catalysed by ketol-acid reductoisomerase: MROS_0237.
  Alternative to steps 2-3: (S)-2-Acetolactate => (R)-2,3-Dihydroxy-3-methylbutanoate. (R)-2,3-Dihydroxy-3-methylbutanoate + NADP+ <=> (S)-2-Acetolactate + NADPH + H+ (R04439, EC 1.1.1.86). Catalysed by ketol-acid reductoisomerase: MROS_0237.
4) (R)-2,3-Dihydroxy-3-methylbutanoate => 3-Methyl-2-oxobutanoic acid. (R)-2,3-Dihydroxy-3-methylbutanoate <=> 3-Methyl-2-oxobutanoic acid + H2O (R04441, EC 4.2.1.9). Catalysed by dihydroxy-acid dehydratase: MROS_0240.
5) 3-Methyl-2-oxobutanoic acid <=> L-Valine. L-Valine + 2-Oxoglutarate <=> 3-Methyl-2-oxobutanoic acid + L-Glutamate (R01214, EC 2.6.1.42). Catalysed by branched-chain amino acid aminotransferase: MROS_2020.
6) New starting compound: 2-Oxobutanoate => (S)-2-Aceto-2-hydroxybutanoate. Pyruvate + 2-Oxobutanoate <=> (S)-2-Aceto-2-hydroxybutanoate + CO2 (R08648, EC 2.2.1.6). Catalysed by acetolactate synthase I/II/III large subunit: MROS_0239; acetolactate synthase I/III small subunit: MROS_0238.
7) (S)-2-Aceto-2-hydroxybutanoate <=> (R)-3-Hydroxy-3-methyl-2-oxopentanoate (R05069, EC 1.1.1.86). Catalysed by ketol-acid reductoisomerase: MROS_0237.
8) (R)-3-Hydroxy-3-methyl-2-oxopentanoate => (R)-2,3-Dihydroxy-3-methylpentanoate. (R)-2,3-Dihydroxy-3-methylpentanoate + NADP+ <=> (R)-3-Hydroxy-3-methyl-2-oxopentanoate + NADPH + H+ (R05068, EC 1.1.1.86). Catalysed by ketol-acid reductoisomerase: MROS_0237.
9) (R)-2,3-Dihydroxy-3-methylpentanoate => (S)-3-Methyl-2-oxopentanoic acid. (R)-2,3-Dihydroxy-3-methylpentanoate <=> (S)-3-Methyl-2-oxopentanoic acid + H2O (R05070, EC 4.2.1.9). Catalysed by dihydroxy-acid dehydratase: MROS_0240.
10) (S)-3-Methyl-2-oxopentanoic acid <=> L-Isoleucine. L-Isoleucine + 2-Oxoglutarate <=> (S)-3-Methyl-2-oxopentanoic acid + L-Glutamate (R02199, EC 2.6.1.42). Catalysed by branched-chain amino acid aminotransferase: MROS_2020.

## Reaction sequence 2
1) 5-Phospho-alpha-D-ribose 1-diphosphate => 1-(5-Phospho-D-ribosyl)-ATP. 1-(5-Phospho-D-ribosyl)-ATP + Diphosphate <=> ATP + 5-Phospho-alpha-D-ribose 1-diphosphate (R01071, EC 2.4.2.17). Catalysed by ATP phosphoribosyltransferase: MROS_2795.
2) 1-(5-Phospho-D-ribosyl)-ATP => Phosphoribosyl-AMP. 1-(5-Phospho-D-ribosyl)-ATP + H2O <=> Phosphoribosyl-AMP + Diphosphate (R04035, EC 3.6.1.31). Catalysed by phosphoribosyl-AMP cyclohydrolase / phosphoribosyl-ATP pyrophosphohydrolase: MROS_2788.
3) Phosphoribosyl-AMP => 5-(5-Phospho-D-ribosylaminoformimino)-1-(5-phosphoribosyl)-imidazole-4-carboxamide. Phosphoribosyl-AMP + H2O <=> 5-(5-Phospho-D-ribosylaminoformimino)-1-(5-phosphoribosyl)-imidazole-4-carboxamide (R04037, EC 3.5.4.19). Catalysed by phosphoribosyl-AMP cyclohydrolase / phosphoribosyl-ATP pyrophosphohydrolase: MROS_2788.
4) 5-(5-Phospho-D-ribosylaminoformimino)-1-(5-phosphoribosyl)-imidazole-4-carboxamide <=> N-(5'-Phospho-D-1'-ribulosylformimino)-5-amino-1-(5''-phospho-D-ribosyl)-4-imidazolecarboxamide (R04640, EC 5.3.1.16). Catalysed by phosphoribosylformimino-5-aminoimidazole carboxamide ribotide isomerase: MROS_2790.
5) N-(5'-Phospho-D-1'-ribulosylformimino)-5-amino-1-(5''-phospho-D-ribosyl)-4-imidazolecarboxamide => D-erythro-1-(Imidazol-4-yl)glycerol 3-phosphate. N-(5'-Phospho-D-1'-ribulosylformimino)-5-amino-1-(5''-phospho-D-ribosyl)-4-imidazolecarboxamide + L-Glutamine <=> D-erythro-1-(Imidazol-4-yl)glycerol 3-phosphate + 1-(5'-Phosphoribosyl)-5-amino-4-imidazolecarboxamide + L-Glutamate (R04558, EC 4.3.2.10). Catalysed by imidazole glycerol-phosphate synthase subunit HisF: MROS_2675, MROS_2789; imidazole glycerol-phosphate synthase subunit HisH: MROS_2677, MROS_2791.
6) D-erythro-1-(Imidazol-4-yl)glycerol 3-phosphate => 3-(Imidazol-4-yl)-2-oxopropyl phosphate. D-erythro-1-(Imidazol-4-yl)glycerol 3-phosphate <=> 3-(Imidazol-4-yl)-2-oxopropyl phosphate + H2O (R03457, EC 4.2.1.19). Catalysed by imidazoleglycerol-phosphate dehydratase / histidinol-phosphatase: MROS_2792.
7) 3-(Imidazol-4-yl)-2-oxopropyl phosphate => L-Histidinol phosphate. L-Histidinol phosphate + 2-Oxoglutarate <=> 3-(Imidazol-4-yl)-2-oxopropyl phosphate + L-Glutamate (R03243, EC 2.6.1.9). Catalysed by histidinol-phosphate aminotransferase: MROS_2793.
8) L-Histidinol phosphate => L-Histidinol. L-Histidinol phosphate + H2O <=> L-Histidinol + Orthophosphate (R03013, EC 3.1.3.15). Catalysed by imidazoleglycerol-phosphate dehydratase / histidinol-phosphatase: MROS_2792; histidinol-phosphatase: MROS_0703.
9) L-Histidinol => L-Histidinal. L-Histidinol + NAD+ <=> L-Histidinal + NADH + H+ (R03012, EC 1.1.1.23). Catalysed by histidinol dehydrogenase: MROS_2794.
10) L-Histidinal => L-Histidine. L-Histidinal + H2O + NAD+ <=> L-Histidine + NADH + H+ (R01163, EC 1.1.1.23). Catalysed by histidinol dehydrogenase: MROS_2794.

## Reaction sequence 3
1) Chorismate => Anthranilate. Chorismate + Ammonia <=> Anthranilate + Pyruvate + H2O (R00985, EC 4.1.3.27). Catalysed by anthranilate synthase component I: MROS_2780; anthranilate synthase component II: MROS_2781. Alternatively: Chorismate + L-Glutamine <=> Anthranilate + Pyruvate + L-Glutamate (R00986, EC 4.1.3.27). Catalysed by anthranilate synthase component I: MROS_2780; anthranilate synthase component II: MROS_2781.
2) Anthranilate => N-(5-Phospho-D-ribosyl)anthranilate. N-(5-Phospho-D-ribosyl)anthranilate + Diphosphate <=> Anthranilate + 5-Phospho-alpha-D-ribose 1-diphosphate (R01073, EC 2.4.2.18). Catalysed by anthranilate phosphoribosyltransferase: MROS_2782.
3) N-(5-Phospho-D-ribosyl)anthranilate <=> 1-(2-Carboxyphenylamino)-1-deoxy-D-ribulose 5-phosphate (R03509, EC 5.3.1.24). Catalysed by phosphoribosylanthranilate isomerase: MROS_1437, MROS_2784.
4) 1-(2-Carboxyphenylamino)-1-deoxy-D-ribulose 5-phosphate => Indoleglycerol phosphate. 1-(2-Carboxyphenylamino)-1-deoxy-D-ribulose 5-phosphate <=> Indoleglycerol phosphate + CO2 + H2O (R03508, EC 4.1.1.48). Catalysed by indole-3-glycerol phosphate synthase: MROS_2783.
5) Indoleglycerol phosphate => L-Tryptophan. L-Serine + Indoleglycerol phosphate <=> L-Tryptophan + D-Glyceraldehyde 3-phosphate + H2O (R02722, EC 4.2.1.20). Catalysed by tryptophan synthase alpha chain: MROS_2786; tryptophan synthase beta chain: MROS_2785; tryptophan synthase beta chain: MROS_0534.

## Reaction sequence 4
1) Glycerone phosphate <=> D-Glyceraldehyde 3-phosphate. D-Glyceraldehyde 3-phosphate <=> Glycerone phosphate (R01015, EC 5.3.1.1). Catalysed by triosephosphate isomerase (TIM): MROS_1843.
2) D-Glyceraldehyde 3-phosphate <=> 3-Phospho-D-glyceroyl phosphate. D-Glyceraldehyde 3-phosphate + Orthophosphate + NAD+ <=> 3-Phospho-D-glyceroyl phosphate + NADH + H+ (R01061, EC 1.2.1.12). Catalysed by glyceraldehyde 3-phosphate dehydrogenase (phosphorylating): MROS_1920.
3) 3-Phospho-D-glyceroyl phosphate <=> 3-Phospho-D-glycerate. ATP + 3-Phospho-D-glycerate <=> ADP + 3-Phospho-D-glyceroyl phosphate (R01512, EC 2.7.2.3). Catalysed by phosphoglycerate kinase: MROS_1921.
4) 3-Phospho-D-glycerate <=> 2-Phospho-D-glycerate. 2-Phospho-D-glycerate <=> 3-Phospho-D-glycerate (R01518, EC 5.4.2.11). Catalysed by 2,3-bisphosphoglycerate-dependent phosphoglycerate mutase: MROS_0684.
5) 2-Phospho-D-glycerate <=> Phosphoenolpyruvate. 2-Phospho-D-glycerate <=> Phosphoenolpyruvate + H2O (R00658, EC 4.2.1.11). Catalysed by enolase 1/2/3: MROS_0349.
6) Phosphoenolpyruvate => Pyruvate. ATP + Pyruvate <=> ADP + Phosphoenolpyruvate (R00200, EC 2.7.1.40). Catalysed by pyruvate kinase: MROS_1384.

## Reaction sequence 5
1) L-Aspartate => 4-Phospho-L-aspartate. ATP + L-Aspartate <=> ADP + 4-Phospho-L-aspartate (R00480, EC 2.7.2.4). Catalysed by aspartate kinase: MROS_1132; bifunctional aspartokinase / homoserine dehydrogenase 1: MROS_1524.
2) 4-Phospho-L-aspartate => L-Aspartate 4-semialdehyde. L-Aspartate 4-semialdehyde + Orthophosphate + NADP+ <=> 4-Phospho-L-aspartate + NADPH + H+ (R02291, EC 1.2.1.11). Catalysed by aspartate-semialdehyde dehydrogenase: MROS_1133.
3) L-Aspartate 4-semialdehyde => L-Homoserine. L-Homoserine + NAD+ <=> L-Aspartate 4-semialdehyde + NADH + H+ (R01773, EC 1.1.1.3). Catalysed by homoserine dehydrogenase: MROS_0241; bifunctional aspartokinase / homoserine dehydrogenase 1: MROS_1524. Alternatively: L-Homoserine + NADP+ <=> L-Aspartate 4-semialdehyde + NADPH + H+ (R01775, EC 1.1.1.3). Catalysed by homoserine dehydrogenase: MROS_0241; bifunctional aspartokinase / homoserine dehydrogenase 1: MROS_1524.
4) L-Homoserine => O-Phospho-L-homoserine. ATP + L-Homoserine <=> ADP + O-Phospho-L-homoserine (R01771, EC 2.7.1.39). Catalysed by homoserine kinase: MROS_1134.
5) O-Phospho-L-homoserine => L-Threonine. O-Phospho-L-homoserine + H2O <=> L-Threonine + Orthophosphate (R01466, EC 4.2.3.1). Catalysed by threonine synthase: MROS_1135.

## Reaction sequence 6
1) D-Fructose 6-phosphate + D-Glyceraldehyde 3-phosphate <=> D-Erythrose 4-phosphate + D-Xylulose 5-phosphate (R01067, EC 2.2.1.1). Catalysed by transketolase: MROS_0693, MROS_2334.
2) D-Erythrose 4-phosphate + D-Fructose 6-phosphate <=> Sedoheptulose 7-phosphate + D-Glyceraldehyde 3-phosphate. Sedoheptulose 7-phosphate + D-Glyceraldehyde 3-phosphate <=> D-Erythrose 4-phosphate + D-Fructose 6-phosphate (R08575, EC 2.2.1.2). Catalysed by transaldolase: MROS_1726.
3) Sedoheptulose 7-phosphate + D-Glyceraldehyde 3-phosphate <=> D-Ribose 5-phosphate + D-Xylulose 5-phosphate (R01641, EC 2.2.1.1). Catalysed by transketolase: MROS_0693, MROS_2334.
4) D-Xylulose 5-phosphate <=> D-Ribulose 5-phosphate. D-Ribulose 5-phosphate <=> D-Xylulose 5-phosphate (R01529, EC 5.1.3.1). Catalysed by ribulose-phosphate 3-epimerase: MROS_2501.
5) D-Ribulose 5-phosphate <=> D-Ribose 5-phosphate. D-Ribose 5-phosphate <=> D-Ribulose 5-phosphate (R01056, EC 5.3.1.6). Catalysed by ribose 5-phosphate isomerase A: MROS_0521; ribose 5-phosphate isomerase B: MROS_0016.

## Reaction sequence 7
1) Oxaloacetate + Acetyl-CoA => Citrate. Citrate + CoA <=> Acetyl-CoA + H2O + Oxaloacetate (R00351, EC 2.3.3.1). Catalysed by citrate synthase: MROS_2826.
2) Citrate => Isocitrate. Citrate <=> cis-Aconitate + H2O (R01325, EC 4.2.1.3). Catalysed by aconitate hydratase: MROS_1507. Then: Isocitrate <=> cis-Aconitate + H2O (R01900, EC 4.2.1.3). Catalysed by aconitate hydratase: MROS_1507. Alternatively: Citrate <=> Isocitrate (R01324, EC 4.2.1.3). Catalysed by aconitate hydratase: MROS_1507.
3) Isocitrate => 2-Oxoglutarate. Isocitrate + NADP+ <=> Oxalosuccinate + NADPH + H+ (R01899, EC 1.1.1.42). Catalysed by isocitrate dehydrogenase: MROS_1410. Then: Oxalosuccinate <=> 2-Oxoglutarate + CO2 (R00268, EC 1.1.1.42). Catalysed by isocitrate dehydrogenase: MROS_1410. Alternatively: Isocitrate + NADP+ <=> 2-Oxoglutarate + CO2 + NADPH + H+ (R00267, EC 1.1.1.42). Catalysed by isocitrate dehydrogenase: MROS_1410. Alternatively: Isocitrate + NAD+ <=> 2-Oxoglutarate + CO2 + NADH + H+ (R00709, EC 1.1.1.41). Catalysed by isocitrate dehydrogenase (NAD+): MROS_2223.

## Reaction sequence 8
1) L-Glutamate => L-Glutamyl 5-phosphate. ATP + L-Glutamate <=> ADP + L-Glutamyl 5-phosphate (R00239, EC 2.7.2.11). Catalysed by glutamate 5-kinase: MROS_1282.
2) L-Glutamyl 5-phosphate => L-Glutamate 5-semialdehyde. L-Glutamate 5-semialdehyde + Orthophosphate + NADP+ <=> L-Glutamyl 5-phosphate + NADPH + H+ (R03313, EC 1.2.1.41). Catalysed by glutamate-5-semialdehyde dehydrogenase: MROS_1281.
3) L-Glutamate 5-semialdehyde => (S)-1-Pyrroline-5-carboxylate. L-Glutamate 5-semialdehyde <=> (S)-1-Pyrroline-5-carboxylate + H2O (R03314). Non-enzymatic.
4) (S)-1-Pyrroline-5-carboxylate => L-Proline. L-Proline + NADP+ <=> (S)-1-Pyrroline-5-carboxylate + NADPH + H+ (R01251, EC 1.5.1.2). Catalysed by pyrroline-5-carboxylate reductase: MROS_0231.

## Reaction sequence 9
1) Carbamoyl phosphate + L-Ornithine => L-Citrulline. Carbamoyl phosphate + L-Ornithine <=> Orthophosphate + L-Citrulline (R01398, EC 2.1.3.3). Catalysed by ornithine carbamoyltransferase: MROS_0150.
2) L-Citrulline + L-Aspartate => N-(L-Arginino)succinate. ATP + L-Citrulline + L-Aspartate <=> AMP + Diphosphate + N-(L-Arginino)succinate (R01954, EC 6.3.4.5). Catalysed by argininosuccinate synthase: MROS_0917.
3) N-(L-Arginino)succinate => L-Arginine + Fumarate. N-(L-Arginino)succinate <=> Fumarate + L-Arginine (R01086, EC 4.3.2.1). Catalysed by argininosuccinate lyase: MROS_0916.

## Reaction sequence 10
1) L-Serine => O-Acetyl-L-serine. L-Serine + Acetyl-CoA <=> O-Acetyl-L-serine + CoA (R00586, EC 2.3.1.30). Catalysed by serine O-acetyltransferase: MROS_1343.
2) O-Acetyl-L-serine + Hydrogen sulfide => L-Cysteine. O-Acetyl-L-serine + Hydrogen sulfide <=> L-Cysteine + Acetate (R00897, EC 2.5.1.47). Catalysed by cysteine synthase: MROS_0869, MROS_1342.

## Reaction sequence 11 (genes listed for only part of it)
1) L-Aspartate => 4-Phospho-L-aspartate. Reaction R00480 (MROS_1132, MROS_1524), as in step 1 of reaction sequence 5.
2) 4-Phospho-L-aspartate => L-Aspartate 4-semialdehyde. Reaction R02291 (MROS_1133), as in step 2 of reaction sequence 5.
3) L-Aspartate 4-semialdehyde => L-Homoserine. Reaction R01773 (MROS_0241, MROS_1524), as in step 3 of reaction sequence 5. Alternatively: Reaction R01775 (MROS_0241, MROS_1524), as in step 3 of reaction sequence 5.
4) L-Homoserine => O-Succinyl-L-homoserine. Succinyl-CoA + L-Homoserine <=> CoA + O-Succinyl-L-homoserine (R01777, EC 2.3.1.46). Catalysed by homoserine O-acetyltransferase/O-succinyltransferase: MROS_1526.
5) O-Succinyl-L-homoserine => L-Cystathionine. Reaction R03260. No gene is listed for this step.
6) From the product of step 3: L-Homoserine => O-Phospho-L-homoserine. Reaction R01771 (MROS_1134), as in step 4 of reaction sequence 5.
7) O-Phospho-L-homoserine => L-Cystathionine. Reaction R13363. No gene is listed for this step.
8) L-Cystathionine => L-Homocysteine. Reaction R01286. No gene is listed for this step.
9) L-Homocysteine => L-Methionine. 5-Methyltetrahydrofolate + L-Homocysteine <=> Tetrahydrofolate + L-Methionine (R00946, EC 2.1.1.13). Catalysed by 5-methyltetrahydrofolate--homocysteine methyltransferase: MROS_1677, MROS_2095.

## Reaction sequence 12 (genes listed for only part of it)
1) Phosphoenolpyruvate + D-Erythrose 4-phosphate => 2-Dehydro-3-deoxy-D-arabino-heptonate 7-phosphate. Phosphoenolpyruvate + D-Erythrose 4-phosphate + H2O <=> 2-Dehydro-3-deoxy-D-arabino-heptonate 7-phosphate + Orthophosphate (R01826, EC 2.5.1.54). Catalysed by 3-deoxy-7-phosphoheptulonate synthase: MROS_1934.
2) 2-Dehydro-3-deoxy-D-arabino-heptonate 7-phosphate => 3-Dehydroquinate. 2-Dehydro-3-deoxy-D-arabino-heptonate 7-phosphate <=> 3-Dehydroquinate + Orthophosphate (R03083, EC 4.2.3.4). Catalysed by 3-dehydroquinate synthase: MROS_1470.
3) 3-Dehydroquinate => 3-Dehydroshikimate. 3-Dehydroquinate <=> 3-Dehydroshikimate + H2O (R03084, EC 4.2.1.10). Catalysed by 3-dehydroquinate dehydratase II: MROS_2511.
4) 3-Dehydroshikimate => Shikimate. Shikimate + NADP+ <=> 3-Dehydroshikimate + NADPH + H+ (R02413, EC 1.1.1.25). Catalysed by shikimate dehydrogenase: MROS_1324.
5) Shikimate => Shikimate 3-phosphate. ATP + Shikimate <=> ADP + Shikimate 3-phosphate (R02412, EC 2.7.1.71). Catalysed by shikimate kinase: MROS_1469.
6) Shikimate 3-phosphate => 5-O-(1-Carboxyvinyl)-3-phosphoshikimate. Reaction R03460. No gene is listed for this step.
7) 5-O-(1-Carboxyvinyl)-3-phosphoshikimate => Chorismate. 5-O-(1-Carboxyvinyl)-3-phosphoshikimate <=> Chorismate + Orthophosphate (R01714, EC 4.2.3.5). Catalysed by chorismate synthase: MROS_2598.

## Reaction sequence 13 (genes listed for only part of it)
1) L-Glutamate => N-Acetyl-L-glutamate. Acetyl-CoA + L-Glutamate <=> CoA + N-Acetyl-L-glutamate (R00259, EC 2.3.1.1). Catalysed by glutamate N-acetyltransferase / amino-acid N-acetyltransferase: MROS_0920.
2) N-Acetyl-L-glutamate => N-Acetyl-L-glutamate 5-phosphate. ATP + N-Acetyl-L-glutamate <=> ADP + N-Acetyl-L-glutamate 5-phosphate (R02649, EC 2.7.2.8). Catalysed by acetylglutamate kinase: MROS_0919.
3) N-Acetyl-L-glutamate 5-phosphate => N-Acetyl-L-glutamate 5-semialdehyde. N-Acetyl-L-glutamate 5-semialdehyde + Orthophosphate + NADP+ <=> N-Acetyl-L-glutamate 5-phosphate + NADPH + H+ (R03443, EC 1.2.1.38). Catalysed by N-acetyl-gamma-glutamyl-phosphate reductase: MROS_0921.
4) N-Acetyl-L-glutamate 5-semialdehyde => N-Acetylornithine. Reaction R02283. No gene is listed for this step.
5) N-Acetylornithine => L-Ornithine. N-Acetylornithine + L-Glutamate <=> L-Ornithine + N-Acetyl-L-glutamate (R02282, EC 2.3.1.35). Catalysed by glutamate N-acetyltransferase / amino-acid N-acetyltransferase: MROS_0920.

## Reaction sequence 14 (genes listed for only part of it)
1) L-2-Aminoadipate => LysW-gamma-L-alpha-aminoadipate. L-2-Aminoadipate + alpha-Aminoadipate carrier protein LysW + ATP <=> LysW-gamma-L-alpha-aminoadipate + ADP + Orthophosphate (R09775, EC 6.3.2.43). Catalysed by [lysine-biosynthesis-protein LysW]---L-2-aminoadipate ligase: MROS_0165.
2) LysW-gamma-L-alpha-aminoadipate => LysW-gamma-L-alpha-aminoadipyl 6-phosphate. LysW-gamma-L-alpha-aminoadipate + ATP <=> LysW-gamma-L-alpha-aminoadipyl 6-phosphate + ADP (R09776, EC 2.7.2.17). Catalysed by [amino group carrier protein]-L-2-aminoadipate/L-glutamate 6-kinase: MROS_0162.
3) LysW-gamma-L-alpha-aminoadipyl 6-phosphate => LysW-gamma-L-alpha-aminoadipate 6-semialdehyde. LysW-gamma-L-alpha-aminoadipyl 6-phosphate + NADPH + H+ <=> LysW-gamma-L-alpha-aminoadipate 6-semialdehyde + NADP+ + Orthophosphate (R09777, EC 1.2.1.103). Catalysed by [amino group carrier protein]-6-phospho-L-2-aminoadipate/5-phospho-L-glutamate reductase: MROS_0164.
4) LysW-gamma-L-alpha-aminoadipate 6-semialdehyde => LysW-gamma-L-lysine. LysW-gamma-L-alpha-aminoadipate 6-semialdehyde + L-Glutamate <=> LysW-gamma-L-lysine + 2-Oxoglutarate (R09778, EC 2.6.1.118). Catalysed by [amino-group carrier protein]-gamma-(L-lysyl/L-ornithyl)-L-glutamate aminotransferase: MROS_0161.
5) LysW-gamma-L-lysine => L-Lysine. Reaction R09779. No gene is listed for this step.

## Reaction sequence 15
1) Chorismate <=> Prephenate (R01715, EC 5.4.99.5). Catalysed by chorismate mutase / prephenate dehydratase: MROS_1573.
2) Prephenate => 3-(4-Hydroxyphenyl)pyruvate. Prephenate + NAD+ <=> 3-(4-Hydroxyphenyl)pyruvate + CO2 + NADH + H+ (R01728, EC 1.3.1.12). Catalysed by prephenate dehydrogenase: MROS_1935.
3) 3-(4-Hydroxyphenyl)pyruvate => L-Tyrosine. L-Tyrosine + 2-Oxoglutarate <=> 3-(4-Hydroxyphenyl)pyruvate + L-Glutamate (R00734, EC 2.6.1.1, 2.6.1.9). Catalysed by aspartate aminotransferase: MROS_1373, MROS_1626; histidinol-phosphate aminotransferase: MROS_2793.

## Reaction sequence 16 (genes listed for only part of it)
1) L-Glutamate => LysW-L-glutamate. Reaction R10929. No gene is listed for this step.
2) LysW-L-glutamate => LysW-L-glutamyl 5-phosphate. LysW-L-glutamate + ATP <=> LysW-L-glutamyl 5-phosphate + ADP (R10930, EC 2.7.2.19). Catalysed by [amino group carrier protein]-L-2-aminoadipate/L-glutamate 6-kinase: MROS_0162.
3) LysW-L-glutamyl 5-phosphate => LysW-L-glutamate 5-semialdehyde. LysW-L-glutamyl 5-phosphate + NADPH + H+ <=> LysW-L-glutamate 5-semialdehyde + NADP+ + Orthophosphate (R10931, EC 1.2.1.106). Catalysed by [amino group carrier protein]-6-phospho-L-2-aminoadipate/5-phospho-L-glutamate reductase: MROS_0164.
4) LysW-L-glutamate 5-semialdehyde => LysW-L-ornithine. LysW-L-glutamate 5-semialdehyde + L-Glutamate <=> LysW-L-ornithine + 2-Oxoglutarate (R10932, EC 2.6.1.-). Catalysed by [amino-group carrier protein]-gamma-(L-lysyl/L-ornithyl)-L-glutamate aminotransferase: MROS_0161.
5) LysW-L-ornithine => L-Ornithine. Reaction R10933. No gene is listed for this step.

## Reaction sequence 17 (genes listed for only part of it)
1) Pyruvate => (R)-2-Methylmalate. Reaction R07399. No gene is listed for this step.
2) (R)-2-Methylmalate => 2-Methylmaleate. (R)-2-Methylmalate <=> 2-Methylmaleate + H2O (R03896, EC 4.2.1.35). Catalysed by 3-isopropylmalate/(R)-2-methylmalate dehydratase large subunit: MROS_0234; 3-isopropylmalate/(R)-2-methylmalate dehydratase small subunit: MROS_0233.
3) 2-Methylmaleate => D-erythro-3-Methylmalate. 2-Methylmaleate + H2O <=> D-erythro-3-Methylmalate (R03898, EC 4.2.1.35). Catalysed by 3-isopropylmalate/(R)-2-methylmalate dehydratase large subunit: MROS_0234; 3-isopropylmalate/(R)-2-methylmalate dehydratase small subunit: MROS_0233.
4) D-erythro-3-Methylmalate => 2-Oxobutanoate. 2-Oxobutanoate + CO2 + NADH + H+ <=> D-erythro-3-Methylmalate + NAD+ (R00994, EC 1.1.1.85). Catalysed by 3-isopropylmalate dehydrogenase: MROS_0236.

## Reaction sequence 18 (genes listed for only part of it)
1) 3-Phospho-D-glycerate <=> 3-Phosphonooxypyruvate. 3-Phospho-D-glycerate + NAD+ <=> 3-Phosphonooxypyruvate + NADH + H+ (R01513, EC 1.1.1.95). Catalysed by D-3-phosphoglycerate dehydrogenase / 2-oxoglutarate reductase: MROS_0263, MROS_1418.
2) 3-Phosphonooxypyruvate <=> O-Phospho-L-serine. O-Phospho-L-serine + 2-Oxoglutarate <=> 3-Phosphonooxypyruvate + L-Glutamate (R04173, EC 2.6.1.52). Catalysed by phosphoserine aminotransferase: MROS_0721.
3) O-Phospho-L-serine => L-Serine. Reaction R00582. No gene is listed for this step.

## Reaction sequence 19 (genes listed for only part of it)
1) D-Ribulose 5-phosphate + Formaldehyde <=> D-arabino-Hex-3-ulose 6-phosphate. Reaction R05338. No gene is listed for this step.
2) D-arabino-Hex-3-ulose 6-phosphate <=> D-Fructose 6-phosphate. Reaction R05339. No gene is listed for this step.
3) D-Fructose 6-phosphate <=> D-Fructose 1,6-bisphosphate. ATP + D-Fructose 6-phosphate <=> ADP + D-Fructose 1,6-bisphosphate (R00756, EC 2.7.1.11). Catalysed by ATP-dependent phosphofructokinase / diphosphate-dependent phosphofructokinase: MROS_1432, MROS_2233.
4) D-Fructose 1,6-bisphosphate <=> D-Glyceraldehyde 3-phosphate. D-Fructose 1,6-bisphosphate <=> Glycerone phosphate + D-Glyceraldehyde 3-phosphate (R01068, EC 4.1.2.13). Catalysed by fructose-bisphosphate aldolase, class II: MROS_0675.

## Further reactions
  LL-2,6-Diaminoheptanedioate <=> meso-2,6-Diaminoheptanedioate (R02735, EC 5.1.1.7). Catalysed by diaminopimelate epimerase: MROS_2285.
  L-Methionine => S-Adenosyl-L-methionine. Orthophosphate + Diphosphate + S-Adenosyl-L-methionine <=> ATP + L-Methionine + H2O (R00177, EC 2.5.1.6). Catalysed by S-adenosylmethionine synthetase: MROS_1377.
  (Z)-But-1-ene-1,2,4-tricarboxylate => Homoisocitrate. Homoisocitrate <=> (Z)-But-1-ene-1,2,4-tricarboxylate + H2O (R04371, EC 4.2.1.36). Catalysed by homoaconitate hydratase: MROS_2220.
  Prephenate => Phenylpyruvate. Prephenate <=> Phenylpyruvate + H2O + CO2 (R01373, EC 4.2.1.51). Catalysed by chorismate mutase / prephenate dehydratase: MROS_1573.
  Phenylpyruvate => L-Phenylalanine. L-Phenylalanine + 2-Oxoglutarate <=> Phenylpyruvate + L-Glutamate (R00694, EC 2.6.1.1, 2.6.1.9). Catalysed by aspartate aminotransferase: MROS_1373, MROS_1626; histidinol-phosphate aminotransferase: MROS_2793.
  L-Arogenate => L-Phenylalanine. L-Arogenate <=> L-Phenylalanine + H2O + CO2 (R00691, EC 4.2.1.51). Catalysed by chorismate mutase / prephenate dehydratase: MROS_1573.
  L-Serine + L-Homocysteine => L-Cystathionine. L-Serine + L-Homocysteine <=> L-Cystathionine + H2O (R01290, EC 4.2.1.22). Catalysed by cystathionine beta-synthase: MROS_2424.
  D-Ribose 5-phosphate => 5-Phospho-alpha-D-ribose 1-diphosphate. ATP + D-Ribose 5-phosphate <=> AMP + 5-Phospho-alpha-D-ribose 1-diphosphate (R01049, EC 2.7.6.1). Catalysed by ribose-phosphate pyrophosphokinase: MROS_1869.
  3-Methyl-2-oxobutanoic acid => alpha-Isopropylmalate. alpha-Isopropylmalate + CoA <=> Acetyl-CoA + 3-Methyl-2-oxobutanoic acid + H2O (R01213, EC 2.3.3.13). Catalysed by 2-isopropylmalate synthase: MROS_0232, MROS_0235.
  alpha-Isopropylmalate => (2R,3S)-3-Isopropylmalate. (2R,3S)-3-Isopropylmalate <=> alpha-Isopropylmalate (R10170, EC 4.2.1.33). Catalysed by 3-isopropylmalate/(R)-2-methylmalate dehydratase large subunit: MROS_0234; 3-isopropylmalate/(R)-2-methylmalate dehydratase small subunit: MROS_0233.
  (2R,3S)-3-Isopropylmalate => 4-Methyl-2-oxopentanoate. (2R,3S)-3-Isopropylmalate + NAD+ <=> 4-Methyl-2-oxopentanoate + CO2 + NADH + H+ (R10052, EC 1.1.1.85). Catalysed by 3-isopropylmalate dehydrogenase: MROS_0236.
  L-Aspartate <=> Oxaloacetate. L-Aspartate + 2-Oxoglutarate <=> Oxaloacetate + L-Glutamate (R00355, EC 2.6.1.1). Catalysed by aspartate aminotransferase: MROS_1373, MROS_1626.
  L-Glutamate => L-Glutamine. ATP + L-Glutamate + Ammonia <=> ADP + Orthophosphate + L-Glutamine (R00253, EC 6.3.1.2). Catalysed by glutamine synthetase: MROS_1404.
  L-Glutamine => L-Glutamate. 2 L-Glutamate + NADP+ <=> L-Glutamine + 2-Oxoglutarate + NADPH + H+ (R00114, EC 1.4.1.13). Catalysed by glutamate synthase (NADPH) large chain: MROS_0712; glutamate synthase (NADPH) small chain: MROS_0711.
  L-Threonine <=> Glycine. L-Threonine <=> Glycine + Acetaldehyde (R00751, EC 4.1.2.48). Catalysed by threonine aldolase: MROS_1766.
  Glycine <=> L-Serine. 5,10-Methylenetetrahydrofolate + Glycine + H2O <=> Tetrahydrofolate + L-Serine (R00945, EC 2.1.2.1). Catalysed by glycine hydroxymethyltransferase: MROS_0048.
  2-Oxoglutarate <=> L-Glutamate. L-Alanine + 2-Oxoglutarate <=> Pyruvate + L-Glutamate (R00258, EC 2.6.1.2). Catalysed by alanine-synthesizing transaminase: MROS_2027.
  (S)-1-Pyrroline-5-carboxylate => L-Proline. L-Proline + NAD+ <=> (S)-1-Pyrroline-5-carboxylate + NADH + H+ (R01248, EC 1.5.1.2). Catalysed by pyrroline-5-carboxylate reductase: MROS_0231.
  O-Phospho-L-serine => L-Cysteine. O-Phospho-L-serine + Hydrogen sulfide <=> L-Cysteine + Orthophosphate (R07274, EC 2.5.1.47). Catalysed by cysteine synthase: MROS_0869, MROS_1342.
  L-Histidinol => L-Histidine. L-Histidinol + 2 NAD+ + H2O <=> L-Histidine + 2 NADH + 2 H+ (R01158, EC 1.1.1.23). Catalysed by histidinol dehydrogenase: MROS_2794.
  L-Leucine <=> 4-Methyl-2-oxopentanoate. L-Leucine + 2-Oxoglutarate <=> 4-Methyl-2-oxopentanoate + L-Glutamate (R01090, EC 2.6.1.42). Catalysed by branched-chain amino acid aminotransferase: MROS_2020.

Name of this pathway: Biosynthesis of amino acids - Melioribacter roseus
KEGG pathway mro01230
Class: Pathway map

## Modules complete in this genome
  Valine/isoleucine biosynthesis, pyruvate => valine / 2-oxobutanoate => isoleucine (M00019)
  Cysteine biosynthesis, serine => cysteine (M00021)
  Tryptophan biosynthesis, chorismate => tryptophan (M00023)
  Histidine biosynthesis, PRPP => histidine (M00026)
  Citrate cycle, first carbon oxidation, oxaloacetate => 2-oxoglutarate (M00010)
  Glycolysis, core module involving three-carbon compounds (M00002)
  PRPP biosynthesis, ribose-5P => PRPP (M00005)
  Pentose phosphate pathway, non-oxidative phase, fructose-6P => ribose-5P (M00007)
  Proline biosynthesis, glutamate => proline (M00015)
  Threonine biosynthesis, aspartate => homoserine => threonine (M00018)
  Leucine biosynthesis, 2-oxoisovalerate => 2-oxoisocaproate (M00432)
  Arginine biosynthesis, ornithine => arginine (M00844)
